One subsystem of AGORA2 Escherichia coli MP021561 3, a genome-scale metabolic model of Escherichia coli MP021561 3, version 2.01: 582 reactions and 115 genes.

1. Demand for ATP, Cytosolic
   ATP + Water => ADP + proton + hydrogenphosphate  (cytosol)

2. DNA replication
   => DNA replication  (cytosol)
   Genes: unknown genes and (WP_001421248.1 or ECMP0215613_RS10095) and ECMP0215613_RS05475 and ECMP0215613_RS19405 and unknown genes and (WP_001281218.1 or ECMP0215613_RS14625) and ECMP0215613_RS08740 and ECMP0215613_RS23760 and (WP_000059111.1 or ECMP0215613_RS23170) and unknown gene and ECMP0215613_RS06220 and unknown gene and ECMP0215613_RS24405 and (WP_001422169.1 or ECMP0215613_RS18850 or ECMP0215613_RS25045) and ECMP0215613_RS03940 and ECMP0215613_RS15450 and (WP_000072071.1 or ECMP0215613_RS23155) and unknown gene and ECMP0215613_RS19325 and (ECMP0215613_RS19595 or WP_000918827.1 or WP_071702998.1) and ECMP0215613_RS23165

3. Protein biosynthesis
   => Protein biosynthesis  (cytosol)
   Genes: ECMP0215613_RS03120 and unknown gene and ECMP0215613_RS22395 and ECMP0215613_RS16730 and ECMP0215613_RS20710 and ECMP0215613_RS13190 and unknown gene and ECMP0215613_RS07845 and ECMP0215613_RS05720 and ECMP0215613_RS12400 and ECMP0215613_RS06230 and (ECMP0215613_RS24410 or ECMP0215613_RS04445) and ECMP0215613_RS23175 and ECMP0215613_RS26075 and ECMP0215613_RS15950 and ECMP0215613_RS24630 and ECMP0215613_RS14035 and (ECMP0215613_RS02295 or WP_071702988.1 or ECMP0215613_RS29160) and ECMP0215613_RS25770 and ECMP0215613_RS16435 and ECMP0215613_RS24640 and ECMP0215613_RS12000 and ECMP0215613_RS20420 and unknown gene and ECMP0215613_RS02260 and ECMP0215613_RS02170 and (ECMP0215613_RS18090 or ECMP0215613_RS25395) and ECMP0215613_RS12415 and ECMP0215613_RS02245 and ECMP0215613_RS02150 and unknown gene and ECMP0215613_RS02250 and ECMP0215613_RS02210 and ECMP0215613_RS03865 and ECMP0215613_RS02240 and ECMP0215613_RS02215 and ECMP0215613_RS20705 and ECMP0215613_RS02145 and ECMP0215613_RS02135 and ECMP0215613_RS12425 and ECMP0215613_RS02205 and ECMP0215613_RS25755 and ECMP0215613_RS22390 and ECMP0215613_RS19590 and ECMP0215613_RS20415 and ECMP0215613_RS02130 and ECMP0215613_RS12410 and (ECMP0215613_RS04440 or ECMP0215613_RS02235) and ECMP0215613_RS22800 and ECMP0215613_RS20225 and ECMP0215613_RS02140 and ECMP0215613_RS02155 and ECMP0215613_RS02185 and ECMP0215613_RS02190 and ECMP0215613_RS02160 and ECMP0215613_RS20220 and ECMP0215613_RS15385 and ECMP0215613_RS02180 and ECMP0215613_RS02125 and ECMP0215613_RS08690 and ECMP0215613_RS03960 and ECMP0215613_RS20120 and ECMP0215613_RS02175 and ECMP0215613_RS25765 and ECMP0215613_RS22805 and ECMP0215613_RS13250 and ECMP0215613_RS07655 and ECMP0215613_RS20925 and ECMP0215613_RS02200 and ECMP0215613_RS03135 and ECMP0215613_RS02165 and ECMP0215613_RS12395 and ECMP0215613_RS02195 and ECMP0215613_RS02225 and ECMP0215613_RS02220 and ECMP0215613_RS16450 and ECMP0215613_RS24635

4. RNA transcription
   => RNA transcription  (cytosol)
   Genes: unknown gene and ECMP0215613_RS16230 and ECMP0215613_RS24650 and unknown genes and ECMP0215613_RS15070 and ECMP0215613_RS19545 and ECMP0215613_RS02255 and ECMP0215613_RS16440 and (WP_000239730.1 or ECMP0215613_RS23180) and (WP_001031057.1 or ECMP0215613_RS20140) and (WP_000437371.1 or ECMP0215613_RS19600) and ECMP0215613_RS24645

Boundary reactions, cytosol, leaves the system: 4-Hydroxy-benzyl alcohol; 5-deoxyribose; 5-Methylthio-D-ribose; S-Adenosyl-4-methylthio-2-oxobutanoate; glycolaldehyde; Hydroquinone; Sodium; Biotin; 5-Deoxyadenosine; glycine betaine; KDO(2)-lipid IV(A) with laurate; [ThiS protein].

Boundary reactions, cytosol, both ways: 4,5-dihydroxy-2,3-pentanedione; Produced biomass; 5,6-Dimethylbenzimidazole; Sulfur; Thiocarboxy-[ThiS protein].

Boundary reactions, extracellular space, both ways: 1,5-Diaminopentane; 1-hydroxy S-ibuprofen; 1-hydroxy S-ibuprofen-glucuronide; 1-OH-midazolam-glucuronide; 1-OH-midazolam; 2-Dehydro-3-deoxy-D-gluconate; 2-Demethylmenaquinone 8; 2-hydroxy-atorvastatin-acid / ortho-hydroxy-atorvastatin acid; 2-hydroxy-atorvastatin-acyl-glucuronide; 2-hydroxy-atorvastatin-lactone / ortho-hydroxy-atorvastatin lactone; 2-hydroxy-atorvastatin-lactone-glucuronide; 2-hydroxy-S-ibuprofen; 2-hydroxy S-ibuprofen-glucuronide; 2-Hydroxyphenylacetate; 2-Oxobutanoate; 2-Hydroxycarbamazepine; 2-Hydroxy Carbamazepine Glucuronide; 2-Hydroxymetronidazole; 2-Hydroxymetronidazole Glucuronide; L-dopa; 3-hydroxy S-ibuprofen; 3-hydroxy S-ibuprofen-glucuronide; 3-methoxy-acetaminophen; 3-Hydroxycarbamazepine; 3-Hydroxy Carbamazepine Glucuronide; 3-Hydroxydesloratadine; 3-Hydroxydesloratadine Glucuronide; 3-Hydroxy N-Desethylamiodarone (3-Hydroxy_MDEA) (M8); 3-Hydroxy N-Desethylamiodarone Glucuronide (3-Hydroxy_MDEA_Glc) (M15); 3-Hydroxymorphinan; 3-Hydroxymorphinan O-Glucuronide; 4-Aminobutanoate; 4-Aminobenzoate; 4-Dehydroxytempol; 4-Dehydroxytempol 1-O-Glucuronide; 4-OH-midazolam-glucuronide; (4-hydroxyphenyl)acetaldehyde; 4-Hydroxydiclofenac; 4-Hydroxydiclofenac Glucuronide; 4-Hydroxybenzyl Ketoprofen; 4-Hydroxybenzyl Ketoprofen Glucuronide; 4-Hydroxy Levamisole (M1); 4-Hydroxy Levamisole Glucuronide; 4-Hydroxymethamphetamine; 4-Hydroxymethamphetamine Glucuronide; 4-Hydroxypropanolol; 4-Hydroxypropranolol Glucuronide; 4-Hydroxytriazolam; 4-Hydroxy Triazolam Glucuronide; 4-Hydroxyvoriconazole; 4-Hydroxyvoriconazole Glucuronide; 4-OH-midazolam; 5-Aminosalicylic Acid (Mesalamine); 5-Fluorouracil; 5-Methyltetrahydrofolate; 5-Hydroxy-Sulfapyridine; 5-Hydroxy-Sulfapyridine-O-Glucuronide; 5-hydroxy-fluvastatin; 5-hydroxy-fluvastatin-glucuronide; 6-beta-OH-gliclazide; 6-beta-OH-gliclazide-glucuronide; 6-hydroxy-fluvastatin; 6-hydroxy-fluvastatin-glucuronide; 7-Aminoclonazepam; 7-beta-OH-gliclazide; 7-beta-OH-gliclazide-glucuronide; 7-Dehydrochenodeoxycholate; 3alpha,12alpha-Dihydroxy-7-oxo-5beta-cholanate; 7-hydroxy-Efavirenz; 7-hydroxy-Efavirenz Glucuronide; 8,14-Dihydroxyefavirenz; 8,14-Dihydroxyefavirenz Glucuronide; 8-hydroxy-Efavirenz; 8-hydroxy-Efavirenz Glucuronide; chenodeoxycholate; L-cysteate(1-); N-Hydroxylated Phenacetin; N-Hydroxylated Phenacetin Glucuronide; R-6-Hydroxywarfarin; R-6-Hydroxywarfarin Glucuronate; R-7-Hydroxywarfarin; R-7-Hydroxy Warfarin Glucuronate; R-8-Hydroxywarfarin; R-8-Hydroxywarfarin Glucuronate; S-4-Hydroxywarfarin; S-4-Hydroxywarfarin Glucuronate; S-6-Hydroxywarfarin; S-6-Hydroxywarfarin Glucuronate; Acetate; N-Acetyl-5-Aminosalicylic Acid; Acetyl 4-Aminobenzoylglycine; Acetyl 4-Aminobenzoylglycine Glucuronide; Acetaldehyde; N-acetyl-D-glucosamine; N-Acetylisoniazid; acetaminophen/ paracetamol; Acetaminophen Glucuronide; Acetaminophen glucuronide; Adenosine; Adenosylcobalamin; 2-Oxoglutarate; D-alanine; L-alanine; L-alanyl-L-aspartate; L-alanyl-L-glutamine; L-alanyl-L-glutamate; L-alanylglycine; L-alanyl-L-histidine; L-alanyl-L-leucine; L-alanyl-L-threonine; Allantoin; 4-Hydroxyalprazolam; 4-Hydroxyalprazolam Glucuronide; Alpha-Hydroxyalprazolam; Alpha-Hydroxyalprazolam Glucuronide; Desmethylalfentanil (AM14); Desmethylalfentanil Glucuronide (AM14 Glucuronide); AM1c (cyclosporine); AM1c-glucuronide (cyclosporine); N-(4-Hydroxyphenyl)Propanamide (AM5); N-(4-Hydroxyphenyl)Propanamide Glucuronide (AM5 Glucuronide); Desmethylnoralfentanil (AM6); Desmethylnoralfentanil Glucuronide (AM6 Glucuronide); Amiodarone; Carboxylamiodarone (M12); Carboxylamiodarone Glucuronide (M19); Amiodarone Glucuronide (M16); 4-Aminobenzoylglycine; 4-Aminobenzoylglycine Glucuronide; Oxidation Product Of M3 M6; Amantadine M6 Glucuronide; 7-Amino Nitrozepam; L-arabinose; Arbutin; L-arginine; L-asparagine; arsenite; arsenate; L-aspartate; atorvastatin-acid; atorvastatin-acyl-glucuronide / G2; atorvastatin-ether-glucuronide -G1; atorvastatin-lactone; atorvastatin-lactone-ether-glucuronide / G3; (Bis-(P-Hydroxyphenyl)-Pyridyl-2-Methane; Bis-(P-Hydroxy-Phenyl)-Pyridyl-2-Methane Glucuronide; BILR 355; BILR M10; BILR M12; BILR M14.

Boundary reactions, extracellular space, both ways: BILR M15; BILR M16; BILR M7; Bosentan; Bosentan Glucuronide; Biotin; butanesulfonate; benzoate; Benzoic Acid Glucuronide; Benzamide; calcium(2+); S-carboxy ibuprofen; S-carboxy ibuprofen glucuronide; Cob(I)alamin; Cob(II)alamin; Carbamazepine; Carbamazepine Glucuronide; Cadmium; CD6168; CD6168 Glucuronide; cellobiose; L-cysteinylglycine; Chloramphenicol; Chloramphenicol 3-Glucuronide; Choline; Cholate; Citrate; Chloride; Celecoxib; Carboxycelecoxib; Carboxycelecoxib Glucuronide; Celecoxib Glucuronide; Clopidogrel Carboxylic Acid; Clopidogrel Acyl-Beta-D-Glucuronide; Carbon dioxide; Co2+; L-Carnitine; cerivastatin-M1; cerivastatin-M23; cytosine; crotonobetaine; Cu2+; cerivastatin-M1-glucuronide; cerivastatin-M23-glucuronide; Cytidine; Clonazepam; Deaminated Amiodarone (M5); Deaminated Amiodarone Glucuronide (M14); 2-deoxyadenosine; Diclofenac; Diclofenac Acyl Glucuronide; deoxycholic acid; Deoxycytidine; Di-N-Desethylamiodarone (DDEA); Di-N-Desethylamiodarone Glucuronide Conjugate (DDEA_Glc); Desmethylastemizole; Desmethylastemozole Glucuronide; Gemcitabine; 2,2-Difluorodeoxyuridine; glycochenodeoxycholate; Deoxyguanosine; 5,6-Dihydro-5-fluorouracil; 2,3-dihydroxicinnamic acid; 3-(2,3-Dihydroxyphenyl)propanoate; Digoxin; Digoxin 16-Glucuronide; Deoxyinosine; Deleobuvir; Deleobuvir Glucuronide; Dimethylamine; Dimethyl sulfide; Dimethyl sulfoxide; 5-O-Desmethyl Donepezil; 6-O-Desmethyldonepezil; Donepezil Metabolite M11; Donepezil Metabolite M12; Donepezil Metabolite M13; Donepezil Metabolite M14; Donepezil Metabolite M9; Etravarine Dihydroxylated (M4, M5, M6); Etravarine Dihydroxylated Glucuronide; Dihydroxyvoriconazole; Dihydroxyvoriconazole Glucuronide; Dopamine; 2-deoxy-D-ribose; Deoxyuridine; Dextrorphan; Dextrorphan O-Glucuronide; Efavirenz; Efavirenz Glucuronide; Eltrombopag; Eltrombopag Glucuronide (M2); Eltrombopag M3 (Glucuronide Conjugate); Eltrombopag M4 (Glucuronide Conjugate); Estradiol c; 17beta-estradiol 3-glucosiduronic acid; Estriol c; 16-Glucuronide-estriol; Estrone cytosol; estrone 3-glucosiduronic acid; Ethanolamine; ethanesulfonate; Ethanol; Ezetimibe; Ezetimibe Glucuronide; formaldehyde; 5-Fluorocytosine; Fe2+; Fe3+; Ferrichrome; Folate; Formate; D-Fructose; D-Fructuronate; L-Fucose 1-phosphate; Fumarate; fluvastatin; fluvstatin-glucuronide; des-isopropyl-dihydro-fluvastatin-tetranor; des-isopropyl-dihydro-fluvastatin-tetranor-glucuronide; D-Glucose 6-phosphate; D-Galactose; D-Galactarate; D-Galactonate; galactitol; D-Galacturonate; D-Glucosamine; gamma-butyrobetaine; glycocholate; glucuronide-conjugate of 3-methoxy-acetaminophen; D-glucose; D-gluconate; D-glucarate(2-); D-glucuronate; L-glutamine; Galantamine; Galantamine Glucuronide; L-glutamate; Glycine; Glycyl-L-asparagine; Glycyl-L-aspartate; glycine betaine; Glycerol; Glycerol 3-phosphate; glycolate; Gly-Cys; Glycyl-L-glutamine; Glycyl-L-glutamate; Glycylleucine; Glycyl-L-methionine.

Boundary reactions, extracellular space, both ways: Glycylphenylalanine; Glycylproline; Glycyl-L-tyrosine; Gemfibrozil; Gemfibrozil 1-O-Beta-Glucuronide; Gemfibrozil M1 (4-Ring Hydroxylated Metabolite); Gemfibrozil M2 (Benzyl Alcohol Metabolite); Gemfibrozil M3 (Benzoic Acid Metabolite); M3 Glucuronide; M2 Glucuronide; M1 Glucuronide; Guanosine; glucuronide-thiomethyl-acetaminophen conjugate; proton; Hydrogen; Water; Hexadecanoate (n-C16:0); hexanesulfonate; Hg2+; L-histidine; Hesperetin; Hesperetin 3,7-Diglucuronide; Hesperetin 3-O-Glucuronide (Aglycone Of Hesperidin); Hesperetin 3-O-Sulfate; Hesperetin 3-O-Glucuronide 7-Sulfate; Hesperetin 7-O-Glucuronide (Aglycone Of Hesperidin); Hesperetin 7-O-Sulfate; Hesperetin 7-O-Glucuronide 3-Sulfate; Hypoxanthine; ibuprofen-S; ibuprofen acyl glucuronide; L-Idonate; L-isoleucine; Indomethacin; Indomethacin Glucuronide; indole-3-acetate; Indole; Inosine; Indinavir; Indanyl Glucuronide M1; Isethionic acid; Isoniazid; Isosorbide 5-Mononitrate; Isosorbide 5-Mononitrate 2-Beta-D-Glucuronide; potassium; Ketoprofen (2-(3-Benzoylphenyl)Propionic Acid); Ketoprofen Glucuronide; D-lactate; L-lactate; Lactulose; Lactose; L-leucine; Losartan-E3174/ losartan-M6; Losartan; Losartan-N1-glucuronide; Losartan-M4 (glucuronide derivative); Losartan-N2-glucuronide / Losartan-M7; L-lysine; L-malate; Maltose; Maltohexaose; maltotriose; D-Mannose; D-Mannose 6-phosphate; mannotriose (beta-1,4); Midazolam; Midazolam Glucuronide; Midazolam-Glucuronide; Melibiose; methanol; D-Methionine; L-methionine; L-methionyl-L-alanine; L-methionine-R-sulfoxide; L-Methionine Sulfoxide; magnesium; Misonidazole; Misonidazole Glucuronide; Mn2+; D-Mannitol; 3-(n-Morpholino)Propanesulfonic Acid; Menaquinone 7; Menaquinone 8; Morphine; Morphine 3-Glucuronide; Morphine 6-Glucuronide; methanesulfonate; Metronidazole; Metronidazole Beta-D-Glucuronide; Sodium; Nicotinate; Nicotinamide; Nitrosochloramphenicol; Ammonium; NMN; Nitrite; Nitrate; Nisoldipine (M5); Nisoldipine (M5) Glucuronide; Norverapamil; Norverapamil Glucuronide; Nitrazepam, Benzalin, Neozepam; O2; octadecanoate (n-C18:0); O-Desmethylepigalantamine; O-Desmethylepigalantamine Glucuronide; O-Desmethylgalantamine; O-Desmethylgalantamine Glucuronide; Etravarine Monohydroxylated (M1, M2, M3); Etravarine Monohydroxylated Glucuronide (M7); P-Hydroxyphenobarbital; Phenobarbital O-Glucuronide; Ornithine; oxalate(2-); phenylacetate; Lead; p-Cresol; L-phenylalanine; Protoheme; p-hydroxyphenylpropionic acid; 3-(3-Hydroxyphenyl)Propionate Glucuronide; Phenacetin Glucuronide; hydrogenphosphate; Pimelate; (R)-Pantothenate; Propionate; Diphosphate; Phenylpropanoate; L-proline; Probenecid; Probenecid Acyl Beta-D-Glucuronide; Prontosil; Prontosil Glucuronide; Propranolol; Propranolol Glucuronide; Paroxetine Mi; Paroxetine Mii; Paroxetine Mii Glucuronide; Paroxetine Mi Glucuronide; Putrescine; pitavastatin; pitavastatin-glucuronide; pravastatin; pravastatin glucuronide; Pyridoxamine; Pyridoxal; Pyridoxine; R406; Lactam N-Glucuronide Of R406; R529.

Boundary reactions, extracellular space, both ways: Glucuronide R529; R788 (Fostamatinib); Regorafenib; regorafenib-N-ß-glucuronide; Repaglinide; Repaglinide Acyl-Beta-D-Glucuronide; D-ribose; Riboflavin; L-Rhamnose; SKF 104557 (N-Despropyl Ropinirole); SKF 104557 Carbamyl Glucuronide; SKF 96990; SKF 96990 Glucuronide; Hydroxy Ropinirole; SKF 89124 Glucuronide; rosuvastatin; rosuvastatin-glucuronide; Salicin; Sb-611855 (Intermediate Of M3); Sb_Y (Intermediate Of M4); D-glucitol; SCH 488128; SCH 57871; SCH 57871 Glucuronide; selenate; selenite; D-serine; L-serine; Nw 1689 (N-Dealkylated Safinamide); Nw 1689 Acyl Glucuronide; Sulfathiazole; Sulfathiazole Glucuronide; Siroheme; simvastatin-acyl-glucuronide; 2-Sulfamoylacetylphenol; 2-Sulfamoylacetylphenol Glucuronide; simvastatin dihydroxy acid form; SN-38; SN38 glucuronide; sulfate; Spermidine; Sulfinpyrazone; Sulfinpyrazone Glucuronide; Sulfinpyrazone Sulfone; Sulfinpyrazone Sulfone Glucuronide; Sitagliptin; Sitagliptin M3 (Ether Glucuronide Conjugate Of A Hydroxylated Derivative); Sitagliptin M4 (N-Carbomyl Glucuronide Conjugate); Stachyose; Succinate; Sucrose; sulfoacetate; D-Tagaturonate; N-(2-Methyl-3-Chlorophenyl)-Anthranilic Acid; Taurine; taurocholate; taurochenodeoxycholate; Taurodeoxycholic acid; Troglitazone; Troglitazone Glucuronide; 5,6,7,8-Tetrahydrofolate; Thiamin; L-threonine; thiomethyl-sulphoxide-conjugate-acetaminophen; Thymidine; Tolfenamic Acid; Tolfenamic Acid 1A; Tolfenamic Acid 1B; Tolfenamic Acid 1X; Tolfenamic Acid 2; Tolfenamic Acid 2A; Tolfenamic Acid 3; Tolfenamic Acid 4; N-(2-Hydroxymethyl-3-Chlorophenyl)-Anthranilic Acid; N-(2-Hydroxymethyl-3-Chloro-4-Hydroxyphenyl)-Anthranilic Acid; N-(2-Formyl-3-Chlorophenyl) Anthranilic Acid; N-(2-Methyl-3- Chloro-4-Hydroxyphenyl)-Anthranilic Acid; Tolfenamic Acid M4A; N-(2-Methyl-3-Chloro-5-Hydroxyphenyl)-Anthranilic Acid; Tolfenamic Acid M5A; Tolfenamic Acid M5B; N-(2-Carboxy-3-Chlorophenyl)-Anthranilic Acid; N-(2-Methyl-3-Chloro-4-Metoxyphenyl)-Anthranilic Acid; Telmisartan; Telmisartan Glucuronide; trimethylamine; thiomethyl-conjugate-acetaminophen; Trimethylamine N-oxide; Tolcapone; Tolcapone N-Acetyl Amino Metabolite; Tolcapone N-Acetyl Amino Glucuronide; Tolcapone Amine Derivative; Tolcapone Amine Glucuronide; Tolcapone 3-Beta-D-Glucuronide; Tempol 1-O-Glucuronide And 4-O-Glucoside; Tempol 4-O-Glucoside; Tempol 4-O-Glucuronide; Tempol Hydroxylamine; Trehalose; L-tryptophan; thiomethyl-sulphoxide-acetaminophen-glucuronide; thiosulfate(2-); tetradecanoate (n-C14:0); L-tyrosine; uracil; Uridine; L-valine; Xanthine; xanthosine; aldehydo-D-xylose; Zinc.

Genes: WP_001421248.1, ECMP0215613_RS10095, ECMP0215613_RS05475, ECMP0215613_RS19405, WP_001281218.1, ECMP0215613_RS14625, ECMP0215613_RS08740, ECMP0215613_RS23760, WP_000059111.1, ECMP0215613_RS23170, ECMP0215613_RS06220, ECMP0215613_RS24405, WP_001422169.1, ECMP0215613_RS18850, ECMP0215613_RS25045, ECMP0215613_RS03940, ECMP0215613_RS15450, WP_000072071.1, ECMP0215613_RS23155, ECMP0215613_RS19325, ECMP0215613_RS19595, WP_000918827.1, WP_071702998.1, ECMP0215613_RS23165, ECMP0215613_RS03120, ECMP0215613_RS22395, ECMP0215613_RS16730, ECMP0215613_RS20710, ECMP0215613_RS13190, ECMP0215613_RS07845, ECMP0215613_RS05720, ECMP0215613_RS12400, ECMP0215613_RS06230, ECMP0215613_RS24410, ECMP0215613_RS04445, ECMP0215613_RS23175, ECMP0215613_RS26075, ECMP0215613_RS15950, ECMP0215613_RS24630, ECMP0215613_RS14035, ECMP0215613_RS02295, WP_071702988.1, ECMP0215613_RS29160, ECMP0215613_RS25770, ECMP0215613_RS16435, ECMP0215613_RS24640, ECMP0215613_RS12000, ECMP0215613_RS20420, ECMP0215613_RS02260, ECMP0215613_RS02170, ECMP0215613_RS18090, ECMP0215613_RS25395, ECMP0215613_RS12415, ECMP0215613_RS02245, ECMP0215613_RS02150, ECMP0215613_RS02250, ECMP0215613_RS02210, ECMP0215613_RS03865, ECMP0215613_RS02240, ECMP0215613_RS02215, ECMP0215613_RS20705, ECMP0215613_RS02145, ECMP0215613_RS02135, ECMP0215613_RS12425, ECMP0215613_RS02205, ECMP0215613_RS25755, ECMP0215613_RS22390, ECMP0215613_RS19590, ECMP0215613_RS20415, ECMP0215613_RS02130, ECMP0215613_RS12410, ECMP0215613_RS04440, ECMP0215613_RS02235, ECMP0215613_RS22800, ECMP0215613_RS20225, ECMP0215613_RS02140, ECMP0215613_RS02155, ECMP0215613_RS02185, ECMP0215613_RS02190, ECMP0215613_RS02160, ECMP0215613_RS20220, ECMP0215613_RS15385, ECMP0215613_RS02180, ECMP0215613_RS02125, ECMP0215613_RS08690, ECMP0215613_RS03960, ECMP0215613_RS20120, ECMP0215613_RS02175, ECMP0215613_RS25765, ECMP0215613_RS22805, ECMP0215613_RS13250, ECMP0215613_RS07655, ECMP0215613_RS20925, ECMP0215613_RS02200, ECMP0215613_RS03135, ECMP0215613_RS02165, ECMP0215613_RS12395, ECMP0215613_RS02195, ECMP0215613_RS02225, ECMP0215613_RS02220, ECMP0215613_RS16450, ECMP0215613_RS24635, ECMP0215613_RS16230, ECMP0215613_RS24650, ECMP0215613_RS15070, ECMP0215613_RS19545, ECMP0215613_RS02255, ECMP0215613_RS16440, WP_000239730.1, ECMP0215613_RS23180, WP_001031057.1, ECMP0215613_RS20140, WP_000437371.1, ECMP0215613_RS19600, ECMP0215613_RS24645

Subsystem: Exchange/demand reaction